Xylene degradation - Streptococcus pneumoniae 670-6B (serotype 6B)
KEGG pathway snb00622
Organism: Streptococcus pneumoniae 670-6B (serotype 6B) (Prokaryotes > Bacteria > Bacilli > Streptococcus)
Projected from a reference pathway through KEGG orthologs, so not all of it need apply to this organism.
Class: Metabolism > Xenobiotics biodegradation and metabolism

## Reactions
* 4-Methylcatechol => 2-Hydroxy-5-methyl-cis,cis-muconic semialdehyde. 4-Methylcatechol + Oxygen <=> 2-Hydroxy-5-methyl-cis,cis-muconic semialdehyde (R05295, EC 1.13.11.2). Catalysed by catechol 2,3-dioxygenase: SP670_0144.
* 2-Hydroxy-5-methyl-cis,cis-muconate <=> 2-Oxo-5-methyl-cis-muconate (R05389, EC 5.3.2.6). Catalysed by 4-oxalocrotonate tautomerase: SP670_1303.
* 2,3-Dihydroxytoluene => 2-Hydroxy-6-keto-2,4-heptadienoate. 2,3-Dihydroxytoluene + Oxygen <=> 2-Hydroxy-6-keto-2,4-heptadienoate (R04089, EC 1.13.11.2). Catalysed by catechol 2,3-dioxygenase: SP670_0144.
